A KEGG organism pathway
Organism: Devosia sp. SD17-2 (Prokaryotes > Bacteria > Alphaproteobacteria > Devosia)
Derived from the reference map by orthology, which does not show that the pathway is active here.
Only part of this genome's gene assignments is listed here.

## Reactions
UDP-alpha-D-galactose <=> UDP-glucose. UDP-glucose <=> UDP-alpha-D-galactose (R00291, EC 5.1.3.2). Catalysed by UDP-glucose 4-epimerase: galE (NYQ88_03005).

The pathway described above: Galactose metabolism - Devosia sp. SD17-2
KEGG pathway devs00052
Class: Metabolism > Carbohydrate metabolism
